One subsystem of Path2Models BMID000000141016, a genome-scale metabolic model of Thermodesulfobacterium sp. (strain OPB45): 1 reaction and 1 gene.
The model assigns no subsystems; reactions are grouped by the KEGG pathway of their KEGG reaction, so a group may be only a fragment of its pathway. Arrows are two-way because the pipeline did not curate directions.

1. (1S,2R)-1-C-(indol-3-yl)glycerol 3-phosphate D-glyceraldehyde-3-phosphate-lyase, EC 4.1.2.8, 4.2.1.20
   indole + D-glyceraldehyde 3-phosphate <-> (1S,2R)-1-C-(indol-3-yl)glycerol 3-phosphate(2-)  (intracellular)
   Genes: TOPB45_0450

Subsystem: Benzoxazinoid biosynthesis